One subsystem of Lactobacillus johnsonii N6.2 (Tjmoutinho/Lactobacillus), a genome-scale metabolic model of Lactobacillus johnsonii N6.2: 4 reactions and 4 genes.
The model file names no subsystems; reactions are grouped by the subsystem or pathway that their identifiers have in BiGG, VMH, KEGG or MetaCyc, so a group may be only a fragment of its pathway.

1. beta-Alanyl-N(pai)-methyl-L-histidine hydrolase, EC 3.4.13.20, 3.4.13.5
   H2O + Anserine <=> beta-Alanine + 1-Methylhistidine  (cytosol)
   Genes: 1408186_._3_._peg_._468

2. N-Formyl-L-aspartate amidohydrolase, EC 3.5.1.15, 3.5.1.8
   H2O + N-Formyl-L-aspartate <=> L-Aspartate + Formate  (cytosol)
   Genes: 1408186_._3_._peg_._869

3. L-histidine carboxy-lyase (histamine-forming), EC 4.1.1.22, 4.1.1.28
   H+ + L-Histidine <=> CO2 + Histamine  (cytosol)
   Genes: 1408186_._3_._peg_._870

4. 5-Formiminotetrahydrofolate:L-glutamate N-formiminotransferase, EC 2.1.2.5
   L-Glutamate + 5-Formiminotetrahydrofolate <=> Tetrahydrofolate + N-Formimino-L-glutamate  (cytosol)
   Genes: 1408186_._3_._peg_._705

Genes: 1408186_._3_._peg_._468, 1408186_._3_._peg_._869, 1408186_._3_._peg_._870, 1408186_._3_._peg_._705

Subsystem: Histidine metabolism